AGORA2 Acinetobacter radioresistens DSM 6976: Reactions with no subsystem
Organism: Acinetobacter radioresistens DSM 6976
24 reactions and 13 genes.

- ADP [cytosol] + 4 H+ [periplasm] + phosphate [cytosol] => ATP [cytosol] + H2O [cytosol] + 3 H+ [cytosol]. ATP synthase (four protons for one ATP), periplasmatic, no gene assigned.
- 2 H+ [cytosol] + 0.5 O2 [cytosol] + Ubiquinol-8 [cytosol] => H2O [cytosol] + 2 H+ [periplasm] + Ubiquinone-8 [cytosol]. cytochrome oxidase bd (ubiquinol-8: 2 protons), periplasmatic, no gene assigned.
- Reduced FMN + Isethionic acid + O2 => FMN + glycolaldehyde + H2O + H+ + Sulfite in the cytosol. FMNH2-dependent monooxygenase (EC 1.14.14.5), encoded by F939_RS03815 or ssuD [WP_005023798.1].
- Reduced FMN + methanesulfonate + O2 => formaldehyde + FMN + H2O + H+ + Sulfite in the cytosol. FMNH2-dependent monooxygenase (methanesulfonate) (EC 1.14.14.34, 1.14.14.5, 1.14.14.), encoded by F939_RS03815 or ssuD [WP_005023798.1].
- ethanesulfonate + Reduced FMN + O2 => Acetaldehyde + FMN + H2O + H+ + Sulfite in the cytosol. FMNH2-dependent monooxygenase (ethanesulfonate), encoded by F939_RS03815 or ssuD [WP_005023798.1].
- butanesulfonate + Reduced FMN + O2 => Butanal + FMN + H2O + H+ + Sulfite in the cytosol. FMNH2-dependent monooxygenase (butanesulfonate) (EC 1.14.14.5), encoded by ssuD [WP_005023798.1] or F939_RS03815.
- Reduced FMN + hexanesulfonate + O2 => FMN + H2O + H+ + hexanal + Sulfite in the cytosol. FMN-dependent monooxygenase (hexanesulfonate), encoded by ssuD [WP_005023798.1] or F939_RS03815.
- Reduced FMN + O2 + sulfoacetate => FMN + glyoxylate + H2O + H+ + Sulfite in the cytosol. FMNH2-dependent monooxygenase (sulfoacetate), encoded by F939_RS03815 or ssuD [WP_005023798.1].
- 2 Fe2+ + H+ + NAD+ <=> 2 Fe3+ + NADH in the cytosol. Fe2 NAD oxidoreductase, encoded by F939_RS09630.
- 0.0030965 10-Formyltetrahydrofolate + 0.0030965 2-Demethylmenaquinone 8 + 0.0030965 5-Methyltetrahydrofolate + 0.0030965 acyl carrier protein + 0.025011 Peptidoglycan polymer (n subunits) + 0.0030965 Adenosylcobalamin + 0.42793 L-alanine + 0.0030965 S-Adenosyl-L-methionine + 0.2467 L-arginine + 0.20083 L-asparagine + 0.20083 L-aspartate + 40.1102 ATP + 0.0030965 calcium(2+) + 0.0030965 Chloride + 0.010648 cardiolipin (tetraoctadecanoyl, n-C18:0) + 0.010648 cardiolipin (14-methyl-hexadecanoyl, anteiso-C17) + 0.010648 cardiolipin (15-methyl-hexadecanoyl, iso-C17) + 0.0030965 CoA + 0.0030965 Co2+ + 0.025011 core oligosaccharide lipid A + 0.084104 CTP + 0.0030965 Cu2+ + 0.076147 L-cysteine + 0.018554 dATP + 0.013491 dCTP + 0.013491 dGTP + DNA replication + 0.02504 dTDP-L-rhamnose + 0.018554 dTTP + 0.0030965 FAD + 0.0030965 Fe2+ + 0.0030965 Fe3+ + 0.21909 L-glutamine + 0.21909 L-glutamate + 0.50987 Glycine + 0.0030965 Reduced glutathione + 0.13541 GTP + 35.5403 H2O + 0.079264 L-histidine + 0.2418 L-isoleucine + 0.0030965 potassium + 0.02504 KDO(2)-lipid IV(A) with laurate + 0.37539 L-leucine + 0.28544 L-lysine + 0.1278 L-methionine + 0.0030965 magnesium + 0.0030965 Mn2+ + 0.0030965 Menaquinone 8 + 0.0030965 NAD+ + 0.0030965 NADP+ + 0.010648 phosphatidylethanolamine (dioctadecanoyl, n-C18:0) + 0.010648 Phosphatidylethanolamine (14-methyl-hexadecanoyl, anteiso-C17) + 0.010648 Phosphatidylethanolamine (15-methyl-hexadecanoyl, iso-C17) + 0.010648 Phosphatidylglycerol (dioctadecanoyl, n-C18:0) + 0.010648 Phosphatidylglycerol (14-methyl-hexadecanoyl, anteiso-C17) + 0.010648 Phosphatidylglycerol (15-methyl-hexadecanoyl, iso-C17) + 0.15452 L-phenylalanine + 0.0030965 Protoheme + 0.18435 L-proline + Protein biosynthesis + 0.0030965 Putrescine + 0.0030965 Pyridoxal 5-phosphate + 0.0030965 Ubiquinone-8 + 0.0030965 Riboflavin + RNA transcription + 0.17946 L-serine + 0.0030965 Siroheme + 0.0030965 sulfate + 0.0030965 Spermidine + 0.0030965 5,6,7,8-Tetrahydrofolate + 0.0030965 Thiamine diphosphate + 0.21107 L-threonine + 0.047202 L-tryptophan + 0.12068 L-tyrosine + 0.025011 Undecaprenyl diphosphate + 0.090832 UTP + 0.35223 L-valine + 0.0030965 Zinc => 0.025011 Peptidoglycan polymer (n-1 subunits) + 40 ADP + 0.0030965 apoprotein + Produced biomass + 0.0030965 Cobinamide + 0.0030965 5,6-Dimethylbenzimidazole + 40 H+ + 39.9969 phosphate + 0.48461 Diphosphate in the cytosol. bio1, no gene assigned.
- H+ + NADH + Riboflavin => NAD+ + Reduced riboflavin in the cytosol. flavin reductase (NAD) (EC 1.5.1.36, 1.5.1.41), encoded by F939_RS06920.
- Reduced ferredoxin + NADP+ <=> Oxidized ferredoxin + H+ + NADPH in the cytosol. ferredoxin oxidoreductase (EC 1.18.1.2), encoded by F939_RS14680 or WP_005027669.1 or WP_005026736.1 or F939_RS11970.
- Hydrogen [cytosol] + 2 H+ [cytosol] + Ubiquinone-8 [cytosol] => 2 H+ [periplasm] + Ubiquinol-8 [cytosol]. hydrogenase (ubiquinone-8: 2 protons), periplasmatic, no gene assigned.
- H+ + NADH + Ubiquinone-8 => NAD+ + Ubiquinol-8 in the cytosol. NADH dehydrogenase (ubiquinone-8 ) (EC 1.6.5.3), encoded by F939_RS07510 or WP_005025248.1.
- 4.5 H+ [cytosol] + NADH [cytosol] + Ubiquinone-8 [cytosol] => 3.5 H+ [periplasm] + NAD+ [cytosol] + Ubiquinol-8 [cytosol]. NADH dehydrogenase (ubiquinone-8 & 3.5 protons), periplasmatic, no gene assigned.
- 2-Demethylmenaquinone 8 [cytosol] + 3.8 H+ [cytosol] + NADH [cytosol] => 2-Demethylmenaquinol 8 [cytosol] + 2.8 H+ [periplasm] + NAD+ [cytosol]. NADH dehydrogenase (demethylmenaquinone-8 & 2.8 protons), periplasmatic, no gene assigned.
- 2-Demethylmenaquinone 8 + H+ + NADH => 2-Demethylmenaquinol 8 + NAD+ in the cytosol. NADH dehydrogenase (demethylmenaquinone-8 & 0 protons) (EC 1.6.5.3), encoded by F939_RS07510 or WP_005025248.1.
- 5 H+ + 3 NADH + Nitrite => 2 H2O + 3 NAD+ + Ammonium in the cytosol. nitrite Reductase (NADH) (EC 1.7.1.15), encoded by 981334.4.2376_49.peg or 981334.4.2377_49.peg.
- 5 H+ + 3 NADPH + Nitrite => 2 H2O + 3 NADP+ + Ammonium in the cytosol. Nitrite reductase (NADP) (EC 1.7.1.4), encoded by 981334.4.2376_49.peg or 981334.4.2377_49.peg.
- Glycerol 3-phosphate + Chinone <=> Dihydroxyacetone phosphate + Hydroquinone in the cytosol. sn-glycerol 3-phosphate:quinone oxidoreductase, encoded by DOM24_RS04770 [WP_005014915.1].
- 4 H+ [cytosol] + Menaquinol 8 [cytosol] + 0.5 O2 [cytosol] => H2O [cytosol] + 4 H+ [periplasm] + Menaquinone 8 [cytosol]. Cytochrome oxidase, proton pump (Menaquinol), periplasmatic, no gene assigned.
- H+ + Menaquinone 8 + NADH => Menaquinol 8 + NAD+ in the cytosol. NADH dehydrogenase (menaquinone-8 & 0 protons) (EC 1.6.5.3), encoded by F939_RS07510 or WP_005025248.1.
- 2 H+ [cytosol] + Menaquinol 8 [cytosol] + 0.5 O2 [cytosol] => H2O [cytosol] + 2 H+ [periplasm] + Menaquinone 8 [cytosol]. cytochrome oxidase bd (menaquinol-8: 2 protons), periplasmatic, no gene assigned.
- 3 H+ [cytosol] + Menaquinone 8 [cytosol] + NADH [cytosol] => 2 H+ [periplasm] + Menaquinol 8 [cytosol] + NAD+ [cytosol]. NADH dehydrogenase (menaquinone-8 & 2 protons), periplasmatic, no gene assigned.

Genes: F939_RS03815, ssuD, F939_RS09630, F939_RS06920, F939_RS14680, WP_005027669.1, WP_005026736.1, F939_RS11970, F939_RS07510, WP_005025248.1, 981334.4.2376_49.peg, 981334.4.2377_49.peg, DOM24_RS04770